Nicotinate and nicotinamide metabolism in an organism or community that the file does not name
Subsystem of bin85.mdl (vicru93/Community-scale-metabolic-modelling-in-AD), a genome-scale metabolic model of an organism or community that the file does not name. It holds 16 reactions and 27 genes.
The model file names no subsystems; reactions are grouped by the subsystem or pathway that their identifiers have in BiGG, VMH, KEGG or MetaCyc, so a group may be only a fragment of its pathway.

1. Nicotinamide ribonucleotide phosphohydrolase, EC 3.1.3.5
   H2O + Nicotinamide ribonucleotide => Phosphate + N-Ribosylnicotinamide  (cytosol)
   Genes: (bin85.fa_assembly.RAST.CDS.1083_mRNA and bin85.fa_assembly.RAST.CDS.1083 and bin85.fa_assembly.RAST.CDS.1084 and bin85.fa_assembly.RAST.CDS.1084_mRNA and bin85.fa_assembly.RAST.CDS.1708 and bin85.fa_assembly.RAST.CDS.1707) or (bin85.fa_assembly.RAST.CDS.1402_mRNA and bin85.fa_assembly.RAST.CDS.1402)

2. N-Ribosylnicotinamide:orthophosphate ribosyltransferase, EC 2.4.2.1
   Phosphate + N-Ribosylnicotinamide <=> H+ + Nicotinamide + Ribose 1-phosphate  (cytosol)
   Genes: bin85.fa_assembly.RAST.CDS.1789 and bin85.fa_assembly.RAST.CDS.1789_mRNA and bin85.fa_assembly.RAST.CDS.2108 and bin85.fa_assembly.RAST.CDS.2108_mRNA

3. Nicotinamide amidohydrolase, EC 3.5.1.19, 3.5.1.4
   H2O + Nicotinamide => NH3 + Niacin  (cytosol)
   Genes: bin85.fa_assembly.RAST.CDS.431_mRNA and bin85.fa_assembly.RAST.CDS.431

4. nicotinic acid mononucleotide pyrophosphorylase, EC 2.4.2.11, 6.3.4.21
   H2O + ATP + PRPP + Niacin => ADP + Phosphate + PPi + H+ + Nicotinate ribonucleotide  (cytosol)
   Genes: bin85.fa_assembly.RAST.CDS.432 and bin85.fa_assembly.RAST.CDS.432_mRNA

5. Nicotinate D-ribonucleotide phosphohydrolase, EC 3.1.3.5
   H2O + Nicotinate ribonucleotide => Phosphate + Nicotinate D-ribonucleoside  (cytosol)
   Genes: (bin85.fa_assembly.RAST.CDS.1083_mRNA and bin85.fa_assembly.RAST.CDS.1083 and bin85.fa_assembly.RAST.CDS.1084 and bin85.fa_assembly.RAST.CDS.1084_mRNA and bin85.fa_assembly.RAST.CDS.1708 and bin85.fa_assembly.RAST.CDS.1707) or (bin85.fa_assembly.RAST.CDS.1402_mRNA and bin85.fa_assembly.RAST.CDS.1402)

6. Nicotinate D-ribonucleoside:orthophosphate ribosyltransferase, EC 2.4.2.1
   Phosphate + Nicotinate D-ribonucleoside <=> H+ + Niacin + Ribose 1-phosphate  (cytosol)
   Genes: bin85.fa_assembly.RAST.CDS.1789 and bin85.fa_assembly.RAST.CDS.1789_mRNA and bin85.fa_assembly.RAST.CDS.2108 and bin85.fa_assembly.RAST.CDS.2108_mRNA

7. Nicotinate D-ribonucleotide:diphosphate phosphoribosyltransferase, EC 2.4.2.11
   PPi + Nicotinate ribonucleotide <=> PRPP + Niacin  (cytosol)
   Genes: bin85.fa_assembly.RAST.CDS.432 and bin85.fa_assembly.RAST.CDS.432_mRNA

8. Nicotinate-nucleotide:pyrophosphate phosphoribosyltransferase (carboxylating), EC 2.4.2.19
   H+ + PRPP + Quinolinate => CO2 + PPi + Nicotinate ribonucleotide  (cytosol)
   Genes: bin85.fa_assembly.RAST.CDS.2500 and bin85.fa_assembly.RAST.CDS.2500_mRNA

9. ATP:nicotinamide-nucleotide adenylyltransferase, EC 2.7.7.1, 2.7.7.18
   ATP + Nicotinate ribonucleotide <=> PPi + Deamido-NAD  (cytosol)
   Genes: bin85.fa_assembly.RAST.CDS.1314 and bin85.fa_assembly.RAST.CDS.1314_mRNA

10. Deamido-NAD+:L-glutamine amido-ligase (AMP-forming), EC 6.3.5.1
   H2O + ATP + L-Glutamine + Deamido-NAD => NAD + PPi + AMP + L-Glutamate + 2 H+  (cytosol)
   Genes: bin85.fa_assembly.RAST.CDS.1340

11. deamido-NAD+:ammonia ligase (AMP-forming), EC 6.3.1.5, 6.3.5.1
   ATP + NH3 + Deamido-NAD => NAD + PPi + AMP + 2 H+  (cytosol)
   Genes: bin85.fa_assembly.RAST.CDS.1340

12. ATP:nicotinamide-nucleotide adenylyltransferase, EC 2.7.7.1, 2.7.7.18
   ATP + Nicotinamide ribonucleotide => NAD + PPi  (cytosol)
   Genes: bin85.fa_assembly.RAST.CDS.1314 and bin85.fa_assembly.RAST.CDS.1314_mRNA

13. ATP:NAD+ 2'-phosphotransferase, EC 2.7.1.23
   ATP + NAD <=> NADP + ADP + H+  (cytosol)
   Genes: bin85.fa_assembly.RAST.CDS.777_mRNA and bin85.fa_assembly.RAST.CDS.777

14. L-aspartate:oxygen oxidoreductase, EC 1.4.3.16
   O2 + L-Aspartate => H2O2 + H+ + Iminoaspartate  (cytosol)
   Genes: bin85.fa_assembly.RAST.CDS.2501_mRNA and bin85.fa_assembly.RAST.CDS.2501

15. glycerone phosphate:iminosuccinate alkyltransferase (cyclizing), EC 2.5.1.72
   Glycerone-phosphate + Iminoaspartate => 2 H2O + Phosphate + Quinolinate  (cytosol)
   Genes: bin85.fa_assembly.RAST.CDS.2499 and bin85.fa_assembly.RAST.CDS.2499_mRNA

16. L-aspartate:NAD+ oxidoreductase (deaminating), EC 1.4.1.21
   NAD + L-Aspartate => NADH + 2 H+ + Iminoaspartate  (cytosol)